A KEGG organism pathway
Organism: Megalobrama amblycephala (Wuchang bream) (Eukaryotes > Animals > Fishes > Cypriniformes) (part 1 of 2)
Projected from a reference pathway through KEGG orthologs, so not all of it need apply to this organism.

[Reaction sequence 1]
1) Acetyl-[acyl-carrier protein] + Malonyl-[acyl-carrier protein] => Acetoacetyl-[acp]. Acetyl-[acyl-carrier protein] + Malonyl-[acyl-carrier protein] <=> Acetoacetyl-[acp] + CO2 + Acyl-carrier protein (R04355, EC 2.3.1.179, 2.3.1.85). Catalysed by fatty acid synthase, animal type: fasn (125255972); 3-oxoacyl-[acyl-carrier-protein] synthase II: oxsm (125275836).
2) Acetoacetyl-[acp] => (3R)-3-Hydroxybutanoyl-[acyl-carrier protein]. (3R)-3-Hydroxybutanoyl-[acyl-carrier protein] + NADP+ <=> Acetoacetyl-[acp] + NADPH + H+ (R04533, EC 2.3.1.85, 1.1.1.-). Catalysed by fatty acid synthase, animal type: fasn; carbonyl reductase 4 / 3-oxoacyl-[acyl-carrier protein] reductase beta subunit: cbr4 (125278025).
3) (3R)-3-Hydroxybutanoyl-[acyl-carrier protein] => But-2-enoyl-[acyl-carrier protein]. (3R)-3-Hydroxybutanoyl-[acyl-carrier protein] <=> But-2-enoyl-[acyl-carrier protein] + H2O (R04428, EC 2.3.1.85, 4.2.1.-). Catalysed by fatty acid synthase, animal type: fasn; 3-hydroxyacyl-thioester dehydratase, animal type: 125263596.
4) But-2-enoyl-[acyl-carrier protein] => Butyryl-[acp]. Butyryl-[acp] + NADP+ <=> But-2-enoyl-[acyl-carrier protein] + NADPH + H+ (R04430, EC 2.3.1.85, 1.3.1.-). Catalysed by fatty acid synthase, animal type: fasn; mitochondrial enoyl-[acyl-carrier protein] reductase / trans-2-enoyl-CoA reductase: mecr (125243629), 125278842.
5) Butyryl-[acp] + Malonyl-[acyl-carrier protein] => 3-Oxohexanoyl-[acp]. Butyryl-[acp] + Malonyl-[acyl-carrier protein] <=> 3-Oxohexanoyl-[acp] + CO2 + Acyl-carrier protein (R04952, EC 2.3.1.179, 2.3.1.85). Catalysed by fatty acid synthase, animal type: fasn; 3-oxoacyl-[acyl-carrier-protein] synthase II: oxsm.
6) 3-Oxohexanoyl-[acp] => (3R)-3-Hydroxyhexanoyl-[acyl-carrier protein]. (3R)-3-Hydroxyhexanoyl-[acyl-carrier protein] + NADP+ <=> 3-Oxohexanoyl-[acp] + NADPH + H+ (R04953, EC 2.3.1.85, 1.1.1.-). Catalysed by fatty acid synthase, animal type: fasn; carbonyl reductase 4 / 3-oxoacyl-[acyl-carrier protein] reductase beta subunit: cbr4.
7) (3R)-3-Hydroxyhexanoyl-[acyl-carrier protein] => trans-Hex-2-enoyl-[acp]. (3R)-3-Hydroxyhexanoyl-[acyl-carrier protein] <=> trans-Hex-2-enoyl-[acp] + H2O (R04954, EC 2.3.1.85, 4.2.1.-). Catalysed by fatty acid synthase, animal type: fasn; 3-hydroxyacyl-thioester dehydratase, animal type: 125263596.
8) trans-Hex-2-enoyl-[acp] => Hexanoyl-[acp]. Hexanoyl-[acp] + NADP+ <=> trans-Hex-2-enoyl-[acp] + NADPH + H+ (R04956, EC 2.3.1.85, 1.3.1.-). Catalysed by fatty acid synthase, animal type: fasn; mitochondrial enoyl-[acyl-carrier protein] reductase / trans-2-enoyl-CoA reductase: mecr, 125278842.
9) Hexanoyl-[acp] + Malonyl-[acyl-carrier protein] => 3-Oxooctanoyl-[acp]. Hexanoyl-[acp] + Malonyl-[acyl-carrier protein] <=> 3-Oxooctanoyl-[acp] + CO2 + Acyl-carrier protein (R04957, EC 2.3.1.179, 2.3.1.85). Catalysed by fatty acid synthase, animal type: fasn; 3-oxoacyl-[acyl-carrier-protein] synthase II: oxsm.
10) 3-Oxooctanoyl-[acp] => (3R)-3-Hydroxyoctanoyl-[acyl-carrier protein]. (3R)-3-Hydroxyoctanoyl-[acyl-carrier protein] + NADP+ <=> 3-Oxooctanoyl-[acp] + NADPH + H+ (R04536, EC 2.3.1.85, 1.1.1.-). Catalysed by fatty acid synthase, animal type: fasn; carbonyl reductase 4 / 3-oxoacyl-[acyl-carrier protein] reductase beta subunit: cbr4.
11) (3R)-3-Hydroxyoctanoyl-[acyl-carrier protein] => trans-Oct-2-enoyl-[acp]. (3R)-3-Hydroxyoctanoyl-[acyl-carrier protein] <=> trans-Oct-2-enoyl-[acp] + H2O (R04537, EC 2.3.1.85, 4.2.1.-). Catalysed by fatty acid synthase, animal type: fasn; 3-hydroxyacyl-thioester dehydratase, animal type: 125263596.
12) trans-Oct-2-enoyl-[acp] => Octanoyl-[acp]. Octanoyl-[acp] + NADP+ <=> trans-Oct-2-enoyl-[acp] + NADPH + H+ (R04959, EC 2.3.1.85, 1.3.1.-). Catalysed by fatty acid synthase, animal type: fasn; mitochondrial enoyl-[acyl-carrier protein] reductase / trans-2-enoyl-CoA reductase: mecr, 125278842.
13) Octanoyl-[acp] + Malonyl-[acyl-carrier protein] => 3-Oxodecanoyl-[acp]. Octanoyl-[acp] + Malonyl-[acyl-carrier protein] <=> 3-Oxodecanoyl-[acp] + CO2 + Acyl-carrier protein (R04960, EC 2.3.1.179, 2.3.1.85). Catalysed by fatty acid synthase, animal type: fasn; 3-oxoacyl-[acyl-carrier-protein] synthase II: oxsm.
14) 3-Oxodecanoyl-[acp] => (3R)-3-Hydroxydecanoyl-[acyl-carrier protein]. (3R)-3-Hydroxydecanoyl-[acyl-carrier protein] + NADP+ <=> 3-Oxodecanoyl-[acp] + NADPH (R04534, EC 2.3.1.85, 1.1.1.-). Catalysed by fatty acid synthase, animal type: fasn; carbonyl reductase 4 / 3-oxoacyl-[acyl-carrier protein] reductase beta subunit: cbr4.
15) (3R)-3-Hydroxydecanoyl-[acyl-carrier protein] => trans-Dec-2-enoyl-[acp]. (3R)-3-Hydroxydecanoyl-[acyl-carrier protein] <=> trans-Dec-2-enoyl-[acp] + H2O (R04535, EC 2.3.1.85, 4.2.1.-). Catalysed by fatty acid synthase, animal type: fasn; 3-hydroxyacyl-thioester dehydratase, animal type: 125263596.
16) trans-Dec-2-enoyl-[acp] => Decanoyl-[acp]. Decanoyl-[acp] + NADP+ <=> trans-Dec-2-enoyl-[acp] + NADPH + H+ (R04962, EC 2.3.1.85, 1.3.1.-). Catalysed by fatty acid synthase, animal type: fasn; mitochondrial enoyl-[acyl-carrier protein] reductase / trans-2-enoyl-CoA reductase: mecr, 125278842.
17) Decanoyl-[acp] + Malonyl-[acyl-carrier protein] => 3-Oxododecanoyl-[acp]. Decanoyl-[acp] + Malonyl-[acyl-carrier protein] <=> 3-Oxododecanoyl-[acp] + CO2 + Acyl-carrier protein (R04963, EC 2.3.1.179, 2.3.1.85). Catalysed by fatty acid synthase, animal type: fasn; 3-oxoacyl-[acyl-carrier-protein] synthase II: oxsm.
18) 3-Oxododecanoyl-[acp] => (3R)-3-Hydroxydodecanoyl-[acyl-carrier protein]. (3R)-3-Hydroxydodecanoyl-[acyl-carrier protein] + NADP+ <=> 3-Oxododecanoyl-[acp] + NADPH + H+ (R04964, EC 2.3.1.85, 1.1.1.-). Catalysed by fatty acid synthase, animal type: fasn; carbonyl reductase 4 / 3-oxoacyl-[acyl-carrier protein] reductase beta subunit: cbr4.
19) (3R)-3-Hydroxydodecanoyl-[acyl-carrier protein] => trans-Dodec-2-enoyl-[acp]. (3R)-3-Hydroxydodecanoyl-[acyl-carrier protein] <=> trans-Dodec-2-enoyl-[acp] + H2O (R04965, EC 2.3.1.85, 4.2.1.-). Catalysed by fatty acid synthase, animal type: fasn; 3-hydroxyacyl-thioester dehydratase, animal type: 125263596.
20) trans-Dodec-2-enoyl-[acp] => Dodecanoyl-[acyl-carrier protein]. Dodecanoyl-[acyl-carrier protein] + NADP+ <=> trans-Dodec-2-enoyl-[acp] + NADPH + H+ (R04725, EC 2.3.1.85, 1.3.1.-). Catalysed by fatty acid synthase, animal type: fasn; mitochondrial enoyl-[acyl-carrier protein] reductase / trans-2-enoyl-CoA reductase: mecr, 125278842.
21) Dodecanoyl-[acyl-carrier protein] + Malonyl-[acyl-carrier protein] => 3-Oxotetradecanoyl-[acp]. Dodecanoyl-[acyl-carrier protein] + Malonyl-[acyl-carrier protein] <=> 3-Oxotetradecanoyl-[acp] + CO2 + Acyl-carrier protein (R04726, EC 2.3.1.179, 2.3.1.85). Catalysed by fatty acid synthase, animal type: fasn; 3-oxoacyl-[acyl-carrier-protein] synthase II: oxsm.
22) 3-Oxotetradecanoyl-[acp] => (3R)-3-Hydroxytetradecanoyl-[acyl-carrier protein]. (3R)-3-Hydroxytetradecanoyl-[acyl-carrier protein] + NADP+ <=> 3-Oxotetradecanoyl-[acp] + NADPH + H+ (R04566, EC 2.3.1.85, 1.1.1.-). Catalysed by fatty acid synthase, animal type: fasn; carbonyl reductase 4 / 3-oxoacyl-[acyl-carrier protein] reductase beta subunit: cbr4.
23) (3R)-3-Hydroxytetradecanoyl-[acyl-carrier protein] => trans-Tetradec-2-enoyl-[acp]. (3R)-3-Hydroxytetradecanoyl-[acyl-carrier protein] <=> trans-Tetradec-2-enoyl-[acp] + H2O (R04568, EC 2.3.1.85, 4.2.1.-). Catalysed by fatty acid synthase, animal type: fasn; 3-hydroxyacyl-thioester dehydratase, animal type: 125263596.
24) trans-Tetradec-2-enoyl-[acp] => Tetradecanoyl-[acp]. Tetradecanoyl-[acp] + NADP+ <=> trans-Tetradec-2-enoyl-[acp] + NADPH + H+ (R04967, EC 2.3.1.85, 1.3.1.-). Catalysed by fatty acid synthase, animal type: fasn; mitochondrial enoyl-[acyl-carrier protein] reductase / trans-2-enoyl-CoA reductase: mecr, 125278842.
25) Tetradecanoyl-[acp] + Malonyl-[acyl-carrier protein] => 3-Oxohexadecanoyl-[acp]. Tetradecanoyl-[acp] + Malonyl-[acyl-carrier protein] <=> 3-Oxohexadecanoyl-[acp] + CO2 + Acyl-carrier protein (R04968, EC 2.3.1.179, 2.3.1.85). Catalysed by fatty acid synthase, animal type: fasn; 3-oxoacyl-[acyl-carrier-protein] synthase II: oxsm.
26) 3-Oxohexadecanoyl-[acp] => (3R)-3-Hydroxypalmitoyl-[acyl-carrier protein]. (3R)-3-Hydroxypalmitoyl-[acyl-carrier protein] + NADP+ <=> 3-Oxohexadecanoyl-[acp] + NADPH + H+ (R04543, EC 2.3.1.85, 1.1.1.-). Catalysed by fatty acid synthase, animal type: fasn; carbonyl reductase 4 / 3-oxoacyl-[acyl-carrier protein] reductase beta subunit: cbr4.
27) (3R)-3-Hydroxypalmitoyl-[acyl-carrier protein] => trans-Hexadec-2-enoyl-[acp]. (3R)-3-Hydroxypalmitoyl-[acyl-carrier protein] <=> trans-Hexadec-2-enoyl-[acp] + H2O (R04544, EC 2.3.1.85, 4.2.1.-). Catalysed by fatty acid synthase, animal type: fasn; 3-hydroxyacyl-thioester dehydratase, animal type: 125263596.
28) trans-Hexadec-2-enoyl-[acp] => Hexadecanoyl-[acp]. Hexadecanoyl-[acp] + NADP+ <=> trans-Hexadec-2-enoyl-[acp] + NADPH + H+ (R04970, EC 2.3.1.85, 1.3.1.-). Catalysed by fatty acid synthase, animal type: fasn; mitochondrial enoyl-[acyl-carrier protein] reductase / trans-2-enoyl-CoA reductase: mecr, 125278842.

[Reaction sequence 2]
1) Palmitoyl-CoA => trans-Hexadec-2-enoyl-CoA. Palmitoyl-CoA + FAD <=> trans-Hexadec-2-enoyl-CoA + FADH2 (R01279, EC 1.3.3.6, 1.3.8.7, 1.3.8.8, 1.3.8.9). Catalysed by acyl-CoA oxidase: acox3 (125265187), acox1 (125274241); acyl-CoA dehydrogenase: acadm (125251412); long-chain-acyl-CoA dehydrogenase: 125254237, 125254660; very long chain acyl-CoA dehydrogenase: acadvl (125265528).
2) trans-Hexadec-2-enoyl-CoA <=> (S)-3-Hydroxyhexadecanoyl-CoA. (S)-3-Hydroxyhexadecanoyl-CoA <=> trans-Hexadec-2-enoyl-CoA + H2O (R04738, EC 4.2.1.17). Catalysed by enoyl-CoA hydratase: echs1 (125276891); enoyl-CoA hydratase / 3-hydroxyacyl-CoA dehydrogenase / 3,2-trans-enoyl-CoA isomerase: ehhadh (125270062); enoyl-CoA hydratase / long-chain 3-hydroxyacyl-CoA dehydrogenase: hadhab (125269353), hadhaa (125278517).
3) (S)-3-Hydroxyhexadecanoyl-CoA <=> 3-Oxopalmitoyl-CoA. (S)-3-Hydroxyhexadecanoyl-CoA + NAD+ <=> 3-Oxopalmitoyl-CoA + NADH + H+ (R04737, EC 1.1.1.211, 1.1.1.35). Catalysed by 3-hydroxyacyl-CoA dehydrogenase: hadh (125271929); enoyl-CoA hydratase / 3-hydroxyacyl-CoA dehydrogenase / 3,2-trans-enoyl-CoA isomerase: ehhadh; enoyl-CoA hydratase / long-chain 3-hydroxyacyl-CoA dehydrogenase: hadhab, hadhaa.
4) 3-Oxopalmitoyl-CoA <=> Tetradecanoyl-CoA + Acetyl-CoA. Tetradecanoyl-CoA + Acetyl-CoA <=> CoA + 3-Oxopalmitoyl-CoA (R03991, EC 2.3.1.16). Catalysed by acetyl-CoA acyltransferase 2: acaa2 (125279346); acetyl-CoA acyltransferase: hadhb (125278518); acetyl-CoA acyltransferase 1: acaa1 (125258122).
5) Tetradecanoyl-CoA => trans-Tetradec-2-enoyl-CoA. Tetradecanoyl-CoA + FAD <=> trans-Tetradec-2-enoyl-CoA + FADH2 (R03990, EC 1.3.3.6, 1.3.8.7, 1.3.8.8, 1.3.8.9). Catalysed by acyl-CoA oxidase: acox3, acox1; acyl-CoA dehydrogenase: acadm; long-chain-acyl-CoA dehydrogenase: 125254237, 125254660; very long chain acyl-CoA dehydrogenase: acadvl.
6) trans-Tetradec-2-enoyl-CoA <=> (S)-3-Hydroxytetradecanoyl-CoA. (S)-3-Hydroxytetradecanoyl-CoA <=> trans-Tetradec-2-enoyl-CoA + H2O (R04740, EC 4.2.1.17). Catalysed by enoyl-CoA hydratase: echs1; enoyl-CoA hydratase / 3-hydroxyacyl-CoA dehydrogenase / 3,2-trans-enoyl-CoA isomerase: ehhadh; enoyl-CoA hydratase / long-chain 3-hydroxyacyl-CoA dehydrogenase: hadhab, hadhaa.
7) (S)-3-Hydroxytetradecanoyl-CoA <=> 3-Oxotetradecanoyl-CoA. (S)-3-Hydroxytetradecanoyl-CoA + NAD+ <=> 3-Oxotetradecanoyl-CoA + NADH (R04739, EC 1.1.1.211, 1.1.1.35). Catalysed by 3-hydroxyacyl-CoA dehydrogenase: hadh; enoyl-CoA hydratase / 3-hydroxyacyl-CoA dehydrogenase / 3,2-trans-enoyl-CoA isomerase: ehhadh; enoyl-CoA hydratase / long-chain 3-hydroxyacyl-CoA dehydrogenase: hadhab, hadhaa.
8) 3-Oxotetradecanoyl-CoA <=> Lauroyl-CoA + Acetyl-CoA. Lauroyl-CoA + Acetyl-CoA <=> CoA + 3-Oxotetradecanoyl-CoA (R03858, EC 2.3.1.16). Catalysed by acetyl-CoA acyltransferase 2: acaa2; acetyl-CoA acyltransferase: hadhb; acetyl-CoA acyltransferase 1: acaa1.
9) Lauroyl-CoA => 2-trans-Dodecenoyl-CoA. Lauroyl-CoA + FAD <=> 2-trans-Dodecenoyl-CoA + FADH2 (R03857, EC 1.3.3.6, 1.3.8.7, 1.3.8.8). Catalysed by acyl-CoA oxidase: acox3, acox1; acyl-CoA dehydrogenase: acadm; long-chain-acyl-CoA dehydrogenase: 125254237, 125254660.
10) 2-trans-Dodecenoyl-CoA <=> (S)-3-Hydroxydodecanoyl-CoA. (S)-3-Hydroxydodecanoyl-CoA <=> 2-trans-Dodecenoyl-CoA + H2O (R04170, EC 4.2.1.17). Catalysed by enoyl-CoA hydratase: echs1; enoyl-CoA hydratase / 3-hydroxyacyl-CoA dehydrogenase / 3,2-trans-enoyl-CoA isomerase: ehhadh; enoyl-CoA hydratase / long-chain 3-hydroxyacyl-CoA dehydrogenase: hadhab, hadhaa.
11) (S)-3-Hydroxydodecanoyl-CoA <=> 3-Oxododecanoyl-CoA. (S)-3-Hydroxydodecanoyl-CoA + NAD+ <=> 3-Oxododecanoyl-CoA + NADH + H+ (R04741, EC 1.1.1.211, 1.1.1.35). Catalysed by 3-hydroxyacyl-CoA dehydrogenase: hadh; enoyl-CoA hydratase / 3-hydroxyacyl-CoA dehydrogenase / 3,2-trans-enoyl-CoA isomerase: ehhadh; enoyl-CoA hydratase / long-chain 3-hydroxyacyl-CoA dehydrogenase: hadhab, hadhaa.
12) 3-Oxododecanoyl-CoA <=> Decanoyl-CoA + Acetyl-CoA. Decanoyl-CoA + Acetyl-CoA <=> CoA + 3-Oxododecanoyl-CoA (R04742, EC 2.3.1.16). Catalysed by acetyl-CoA acyltransferase 2: acaa2; acetyl-CoA acyltransferase: hadhb; acetyl-CoA acyltransferase 1: acaa1.
13) Decanoyl-CoA => trans-Dec-2-enoyl-CoA. Decanoyl-CoA + FAD <=> trans-Dec-2-enoyl-CoA + FADH2 (R04754, EC 1.3.3.6, 1.3.8.7, 1.3.8.8). Catalysed by acyl-CoA oxidase: acox3, acox1; acyl-CoA dehydrogenase: acadm; long-chain-acyl-CoA dehydrogenase: 125254237, 125254660.
14) trans-Dec-2-enoyl-CoA <=> (S)-Hydroxydecanoyl-CoA. (S)-Hydroxydecanoyl-CoA <=> trans-Dec-2-enoyl-CoA + H2O (R04744, EC 4.2.1.17). Catalysed by enoyl-CoA hydratase: echs1; enoyl-CoA hydratase / 3-hydroxyacyl-CoA dehydrogenase / 3,2-trans-enoyl-CoA isomerase: ehhadh; enoyl-CoA hydratase / long-chain 3-hydroxyacyl-CoA dehydrogenase: hadhab, hadhaa.
15) (S)-Hydroxydecanoyl-CoA <=> 3-Oxodecanoyl-CoA. (S)-Hydroxydecanoyl-CoA + NAD+ <=> 3-Oxodecanoyl-CoA + NADH + H+ (R04743, EC 1.1.1.211, 1.1.1.35). Catalysed by 3-hydroxyacyl-CoA dehydrogenase: hadh; enoyl-CoA hydratase / 3-hydroxyacyl-CoA dehydrogenase / 3,2-trans-enoyl-CoA isomerase: ehhadh; enoyl-CoA hydratase / long-chain 3-hydroxyacyl-CoA dehydrogenase: hadhab, hadhaa.
16) 3-Oxodecanoyl-CoA <=> Octanoyl-CoA + Acetyl-CoA. Octanoyl-CoA + Acetyl-CoA <=> CoA + 3-Oxodecanoyl-CoA (R03778, EC 2.3.1.16). Catalysed by acetyl-CoA acyltransferase 2: acaa2; acetyl-CoA acyltransferase: hadhb; acetyl-CoA acyltransferase 1: acaa1.
17) Octanoyl-CoA => trans-Oct-2-enoyl-CoA. Octanoyl-CoA + FAD <=> trans-Oct-2-enoyl-CoA + FADH2 (R03777, EC 1.3.3.6, 1.3.8.7, 1.3.8.8). Catalysed by acyl-CoA oxidase: acox3, acox1; acyl-CoA dehydrogenase: acadm; long-chain-acyl-CoA dehydrogenase: 125254237, 125254660.
18) trans-Oct-2-enoyl-CoA <=> (S)-3-Hydroxyoctanoyl-CoA. (S)-3-Hydroxyoctanoyl-CoA <=> trans-Oct-2-enoyl-CoA + H2O (R04746, EC 4.2.1.17). Catalysed by enoyl-CoA hydratase: echs1; enoyl-CoA hydratase / 3-hydroxyacyl-CoA dehydrogenase / 3,2-trans-enoyl-CoA isomerase: ehhadh; enoyl-CoA hydratase / long-chain 3-hydroxyacyl-CoA dehydrogenase: hadhab, hadhaa.
19) (S)-3-Hydroxyoctanoyl-CoA <=> 3-Oxooctanoyl-CoA. (S)-3-Hydroxyoctanoyl-CoA + NAD+ <=> 3-Oxooctanoyl-CoA + NADH + H+ (R04745, EC 1.1.1.211, 1.1.1.35). Catalysed by 3-hydroxyacyl-CoA dehydrogenase: hadh; enoyl-CoA hydratase / 3-hydroxyacyl-CoA dehydrogenase / 3,2-trans-enoyl-CoA isomerase: ehhadh; enoyl-CoA hydratase / long-chain 3-hydroxyacyl-CoA dehydrogenase: hadhab, hadhaa.
20) 3-Oxooctanoyl-CoA <=> Hexanoyl-CoA + Acetyl-CoA. Hexanoyl-CoA + Acetyl-CoA <=> CoA + 3-Oxooctanoyl-CoA (R04747, EC 2.3.1.16). Catalysed by acetyl-CoA acyltransferase 2: acaa2; acetyl-CoA acyltransferase: hadhb; acetyl-CoA acyltransferase 1: acaa1.
21) Hexanoyl-CoA => trans-Hex-2-enoyl-CoA. Hexanoyl-CoA + FAD <=> trans-Hex-2-enoyl-CoA + FADH2 (R04751, EC 1.3.3.6, 1.3.8.1, 1.3.8.5, 1.3.8.7, 1.3.8.8). Catalysed by acyl-CoA oxidase: acox3, acox1; butyryl-CoA dehydrogenase: acads (125262388); acyl-CoA dehydrogenase: acadm; long-chain-acyl-CoA dehydrogenase: 125254237, 125254660; short-chain 2-methylacyl-CoA dehydrogenase: acadsb (125254955).
22) trans-Hex-2-enoyl-CoA <=> (S)-Hydroxyhexanoyl-CoA. (S)-Hydroxyhexanoyl-CoA <=> trans-Hex-2-enoyl-CoA + H2O (R04749, EC 4.2.1.17). Catalysed by enoyl-CoA hydratase: echs1; enoyl-CoA hydratase / 3-hydroxyacyl-CoA dehydrogenase / 3,2-trans-enoyl-CoA isomerase: ehhadh; enoyl-CoA hydratase / long-chain 3-hydroxyacyl-CoA dehydrogenase: hadhab, hadhaa.
23) (S)-Hydroxyhexanoyl-CoA <=> 3-Oxohexanoyl-CoA. (S)-Hydroxyhexanoyl-CoA + NAD+ <=> 3-Oxohexanoyl-CoA + NADH + H+ (R04748, EC 1.1.1.211, 1.1.1.35). Catalysed by 3-hydroxyacyl-CoA dehydrogenase: hadh; enoyl-CoA hydratase / 3-hydroxyacyl-CoA dehydrogenase / 3,2-trans-enoyl-CoA isomerase: ehhadh; enoyl-CoA hydratase / long-chain 3-hydroxyacyl-CoA dehydrogenase: hadhab, hadhaa.

The pathway described above: Fatty acid metabolism - Megalobrama amblycephala (Wuchang bream)
KEGG pathway mamb01212
Class: Pathway map
